One subsystem of iJO1366_heterologous (escher/escher.github.io), a genome-scale metabolic model of an organism or community that the file does not name: 7 reactions.
The model file names no subsystems; reactions are grouped by the subsystem or pathway that their identifiers have in BiGG, VMH, KEGG or MetaCyc, so a group may be only a fragment of its pathway.

1. ALAt2rpp
   H+ [periplasm] + L-Alanine [periplasm] <=> L-Alanine [cytosol] + H+ [cytosol]

2. ASPt2rpp
   L-Aspartate [periplasm] + H+ [periplasm] <=> L-Aspartate [cytosol] + H+ [cytosol]

3. CYTDt2rpp
   Cytidine [periplasm] + H+ [periplasm] <=> Cytidine [cytosol] + H+ [cytosol]

4. GLYt2rpp
   H+ [periplasm] + Glycine [periplasm] <=> Glycine [cytosol] + H+ [cytosol]

5. THMDt2rpp
   Thymidine [periplasm] + H+ [periplasm] <=> H+ [cytosol] + Thymidine [cytosol]

6. URAt2rpp
   Uracil [periplasm] + H+ [periplasm] <=> Uracil [cytosol] + H+ [cytosol]

7. URIt2rpp
   Uridine [periplasm] + H+ [periplasm] <=> Uridine [cytosol] + H+ [cytosol]

Subsystem: Transport, periplasmatic